Path2Models BMID000000140286: genome-scale metabolic model of Treponema brennaborense (strain DSM 12168 / CIP 105900 / DD5/3)
Generated automatically from KEGG and MetaCyc with the SuBliMinaL Toolbox for the Path2Models project (PMID 24180668). The file also holds 1421 placeholder transport steps without genes, one for each metabolite, which are not listed.

The model has 1331 reactions, 2779 metabolites and 941 genes. Metabolites by compartment: intracellular 1373, extracellular 1373, biomass 33.
The model assigns no subsystems; reactions are grouped by the KEGG pathway of their KEGG reaction, so a group may be only a fragment of its pathway. Arrows are two-way because the pipeline did not curate directions.

Subsystems (reactions, genes):
- Reactions with no subsystem: 556, 315
- Purine metabolism: 84, 94
- Pyrimidine metabolism: 70, 67
- Amino sugar and nucleotide sugar metabolism: 45, 58
- Arginine and proline metabolism: 37, 51
- Glycolysis / Gluconeogenesis: 36, 52
- Pyruvate metabolism: 32, 38
- Fatty acid biosynthesis: 28, 10
- Phenylalanine, tyrosine and tryptophan biosynthesis: 27, 36
- Aminoacyl-tRNA biosynthesis: 26, 49
- Methane metabolism: 25, 41
- Cysteine and methionine metabolism: 25, 30
- Valine, leucine and isoleucine biosynthesis: 25, 24
- Galactose metabolism: 24, 22
- Pentose phosphate pathway: 23, 32
- Glycine, serine and threonine metabolism: 23, 38
- Starch and sucrose metabolism: 21, 29
- Alanine, aspartate and glutamate metabolism: 21, 42
- Fructose and mannose metabolism: 20, 30
- Carbon fixation pathways in prokaryotes: 20, 31
- One carbon pool by folate: 20, 19
- Carbon fixation in photosynthetic organisms: 18, 26
- Nicotinate and nicotinamide metabolism: 17, 18
- Citrate cycle (TCA cycle): 16, 25
- Folate biosynthesis: 16, 9
- Pentose and glucuronate interconversions: 15, 20
- Lysine biosynthesis: 15, 21
- Pantothenate and CoA biosynthesis: 14, 23
- Peptidoglycan biosynthesis: 14, 19
- Terpenoid backbone biosynthesis: 14, 21
- Vitamin B6 metabolism: 14, 9
- Glyoxylate and dicarboxylate metabolism: 13, 25
- Nitrogen metabolism: 13, 20
- Histidine metabolism: 11, 21
- Glycerophospholipid metabolism: 9, 11
- Biotin metabolism: 9, 6
- Cyanoamino acid metabolism: 8, 9
- Butanoate metabolism: 8, 14
- Valine, leucine and isoleucine degradation: 7, 4
- Phenylalanine metabolism: 7, 11
- Benzoate degradation: 7, 5
- Glycerolipid metabolism: 7, 7
- Propanoate metabolism: 7, 7
- Thiamine metabolism: 7, 8
- Porphyrin and chlorophyll metabolism: 7, 8
- D-Glutamine and D-glutamate metabolism: 6, 18
- Phosphonate and phosphinate metabolism: 6, 6
- Streptomycin biosynthesis: 6, 12
- Steroid degradation: 6, 1
- Biosynthesis of unsaturated fatty acids: 5, 8
- Ubiquinone and other terpenoid-quinone biosynthesis: 5, 6
- C5-Branched dibasic acid metabolism: 5, 12
- Polyketide sugar unit biosynthesis: 5, 10
- Riboflavin metabolism: 5, 5
- Lysine degradation: 5, 1
- Xylene degradation: 4, 2
- Tryptophan metabolism: 4, 2
- Selenocompound metabolism: 4, 6
- Chloroalkane and chloroalkene degradation: 4, 2
- Ascorbate and aldarate metabolism: 3, 3
- Sulfur metabolism: 3, 7
- Glucosinolate biosynthesis: 3, 3
- Tyrosine metabolism: 3, 3
- Dioxin degradation: 3, 2
- Taurine and hypotaurine metabolism: 3, 8
- Butirosin and neomycin biosynthesis: 3, 5
- Sphingolipid metabolism: 3, 3
- Fatty acid degradation: 2, 6
- Glutathione metabolism: 2, 3
- Novobiocin biosynthesis: 2, 5
- Isoquinoline alkaloid biosynthesis: 2, 3
- Tropane, piperidine and pyridine alkaloid biosynthesis: 2, 5
- D-Alanine metabolism: 2, 4
- Glycosphingolipid biosynthesis - ganglio series: 2, 1
- Glycosaminoglycan degradation: 2, 1
- Phenylpropanoid biosynthesis: 2, 1
- Aminobenzoate degradation: 2, 2
- Inositol phosphate metabolism: 1, 2
- beta-Alanine metabolism: 1, 1
- Benzoxazinoid biosynthesis: 1, 4
- Biosynthesis of vancomycin group antibiotics: 1, 2
- Fatty acid elongation: 1, 4
- Zeatin biosynthesis: 1, 2
- Biosynthesis of ansamycins: 1, 1
- Limonene and pinene degradation: 1, 1
- Nitrotoluene degradation: 1, 1
- Lipopolysaccharide biosynthesis: 1, 1
- Biosynthesis of type II polyketide products: 1, 1

Biomass reaction BIOMASS_REACTION: glycine + L-tyrosine zwitterion + L-aspartate(1-) + L-lysinium(1+) + L-threonine zwitterion + L-isoleucine zwitterion + L-leucine zwitterion + L-valine zwitterion + L-argininium(1+) + L-asparagine zwitterion + glutamate(1-) + L-glutamine zwitterion + L-proline + L-histidine zwitterion + L-alanine zwitterion + L-serine + L-cysteine zwitterion + L-methionine zwitterion + L-phenylalanine + L-tryptophan zwitterion + AMP + GMP(3-) + CMP + UMP(2-) + dAMP + dGMP(2-) + dCMP(2-) + dTMP + glycogen + ATP => ADP + phosphate + biomass